One subsystem of Path2Models BMID000000140477, a genome-scale metabolic model of Sphingobium sp. SYK-6: 1 reaction.
The model assigns no subsystems; reactions are grouped by the KEGG pathway of their KEGG reaction, so a group may be only a fragment of its pathway. Arrows are two-way because the pipeline did not curate directions.

reaction | equation | compartment | EC | gene rule | PMID
2-trans,6-trans-farnesol:NADP+ 1-oxidoreductase | H(+) + (2E,6E)-farnesal + NADPH ⇌ (2E,6E)-farnesol + NADP(+) | intracellular | 1.1.1.216 | - | -

Subsystem: Sesquiterpenoid and triterpenoid biosynthesis